Pentose phosphate pathway in Terrisporobacter nov ERR2221319
Subsystem of AGORA2 Terrisporobacter nov ERR2221319, a genome-scale metabolic model of Terrisporobacter nov ERR2221319, version 2.01. It holds 16 reactions and 22 genes.

1. Deoxyribokinase, EC 2.7.1.15
   ATP + 2-deoxy-D-ribose -> 2-deoxy-D-ribose 5-phosphate(2-) + ADP + H+  (cytosol)
   Genes: ERR2221319.contigs.RAST.CDS.2281
   Rhea 30874; KEGG R02750; MetaNetX MNXR97781

2. 2-Deoxy-D-ribose-5-phosphate acetaldehyde-lyase, EC 4.1.2.4
   2-deoxy-D-ribose 5-phosphate(2-) <-> Acetaldehyde + Glyceraldehyde 3-phosphate  (cytosol)
   Genes: ERR2221319.contigs.RAST.CDS.2519
   MetaNetX MNXR50871

3. 2-dehydro-3-deoxy-D-gluconate-6-phosphate, EC 4.1.2.14
   2-Dehydro-3-deoxy-D-gluconate 6-phosphate <-> Glyceraldehyde 3-phosphate + Pyruvate  (cytosol)
   Genes: (ERR2221319.contigs.RAST.CDS.2682 or ERR2221319.contigs.RAST.CDS.2953 or ERR2221319.contigs.RAST.CDS.823) and (ERR2221319.contigs.RAST.CDS.2682 or ERR2221319.contigs.RAST.CDS.2953 or ERR2221319.contigs.RAST.CDS.823)
   MetaNetX MNXR55318

4. Transaldolase, EC 2.2.1.2
   Glyceraldehyde 3-phosphate + Sedoheptulose 7-phosphate <-> D-Erythrose 4-phosphate + D-Fructose 6-phosphate  (cytosol)
   Genes: ERR2221319.contigs.RAST.CDS.2798 or ERR2221319.contigs.RAST.CDS.1926
   KEGG R01827; MetaNetX MNXR104715

5. Sedoheptulose 1,7-bisphosphate D-glyceraldehyde-3-phosphate-lyase, EC 4.1.2.13
   Sedoheptulose 1,7-bisphosphate <-> Dihydroxyacetone phosphate + D-Erythrose 4-phosphate  (cytosol)
   Genes: ERR2221319.contigs.RAST.CDS.1179 or ERR2221319.contigs.RAST.CDS.2450
   MetaNetX MNXR2186

6. Transketolase, EC 2.2.1.1
   D-Erythrose 4-phosphate + D-xylulose 5-phosphate(2-) <-> D-Fructose 6-phosphate + Glyceraldehyde 3-phosphate  (cytosol)
   Genes: (ERR2221319.contigs.RAST.CDS.1365 or ERR2221319.contigs.RAST.CDS.2800) or (ERR2221319.contigs.RAST.CDS.1364 or ERR2221319.contigs.RAST.CDS.2799)
   KEGG R01830; MetaNetX MNXR104869

7. Transketolase, EC 2.2.1.1
   alpha-D-Ribose 5-phosphate + D-xylulose 5-phosphate(2-) <-> Glyceraldehyde 3-phosphate + Sedoheptulose 7-phosphate  (cytosol)
   Genes: (ERR2221319.contigs.RAST.CDS.2800 or ERR2221319.contigs.RAST.CDS.1365) or (ERR2221319.contigs.RAST.CDS.1364 or ERR2221319.contigs.RAST.CDS.2799)
   MetaNetX MNXR104868

8. ATPSedoheptulose 7-phosphate 1-phosphotransferase, EC 2.7.1.11
   ATP + Sedoheptulose 7-phosphate -> ADP + H+ + Sedoheptulose 1,7-bisphosphate  (cytosol)
   Genes: ERR2221319.contigs.RAST.CDS.1428
   MetaNetX MNXR4174

9. 2-Deoxy-D-Ribose 1-Phosphate 1, 5-Phosphomutase Ec:5.4.2.7
   2-Deoxy-D-ribose 1-phosphate <-> 2-deoxy-D-ribose 5-phosphate(2-)  (cytosol)
   Genes: ERR2221319.contigs.RAST.CDS.2111 or ERR2221319.contigs.RAST.CDS.1216
   MetaNetX MNXR4396

10. Gluconate dehydratase, EC 4.2.1.39
   D-gluconate -> 2-Dehydro-3-deoxy-D-gluconate + H2O  (cytosol)
   Genes: ERR2221319.contigs.RAST.CDS.827
   MetaNetX MNXR7637

11. Phosphopentomutase, EC 5.4.2.-, 5.4.2.2, 5.4.2.7
   alpha-D-Ribose 1-phosphate <-> alpha-D-Ribose 5-phosphate  (cytosol)
   Genes: ERR2221319.contigs.RAST.CDS.2111 or ERR2221319.contigs.RAST.CDS.1216
   MetaNetX MNXR103115

12. Phosphoribosylpyrophosphate Synthetase, EC 2.7.6.1
   ATP + alpha-D-Ribose 5-phosphate <-> AMP + H+ + 5-Phospho-alpha-D-ribose 1-diphosphate  (cytosol)
   Genes: ERR2221319.contigs.RAST.CDS.1309
   MetaNetX MNXR103215

13. Ribose-5-Phosphate Isomerase, EC 5.3.1.6
   alpha-D-Ribose 5-phosphate <-> D-ribulose 5-phosphate(2-)  (cytosol)
   Genes: ERR2221319.contigs.RAST.CDS.1348
   MetaNetX MNXR104084

14. Ribulose 5-Phosphate 3-Epimerase, EC 5.1.3.1
   D-ribulose 5-phosphate(2-) <-> D-xylulose 5-phosphate(2-)  (cytosol)
   Genes: ERR2221319.contigs.RAST.CDS.2158
   KEGG R01529; MetaNetX MNXR104083

15. Ribokinase, EC 2.7.1.15
   ATP + D-ribose -> ADP + H+ + alpha-D-Ribose 5-phosphate  (cytosol)
   Genes: ERR2221319.contigs.RAST.CDS.2281
   MetaNetX MNXR103431

16. Xylulokinase, EC 2.7.1.17
   ATP + D-xylulose -> ADP + H+ + D-xylulose 5-phosphate(2-)  (cytosol)
   Genes: ERR2221319.contigs.RAST.CDS.2795 or ERR2221319.contigs.RAST.CDS.861
   KEGG R01639; MetaNetX MNXR105255